Bile acid recycling in Homo sapiens
Subsystem of blankName (saracardoso/Metabolic_Models), a genome-scale metabolic model of Homo sapiens. It holds 33 reactions and 16 genes.

reaction | equation | compartment | EC | gene rule | PMID
MAR01847 | H2O + sulfoglycolithocholate => glycolithocholate + H+ + sulfate | cytosol | 3.1.6.2 | STS | 1606923, 10049998 Closed in the default model.
MAR01848 | AMP + choloyl-CoA + PPi <=> ATP + cholate + CoA | endoplasmic reticulum | 6.2.1.7 | SLC27A5 or SLC27A2 | 10749848, 10884298, 438652
MAR01875 | cholate [extracellular] + GSH [cytosol] + HCO3- [cytosol] <=> cholate [cytosol] + GSH [extracellular] + HCO3- [extracellular] | several | - | SLC7A9 or SLCO1A2 or SLCO1B3 | 11076394, 11076396, 14579113
MAR01885 | glycocholate [extracellular] + HCO3- [cytosol] + S-glutathionyl-ethacrynic acid [cytosol] <=> glycocholate [cytosol] + HCO3- [extracellular] + S-glutathionyl-ethacrynic acid [extracellular] | several | - | SLC7A9 or SLCO1A2 or SLCO1B3 | 11076394, 11076396, 14579113
MAR01868 | ATP [cytosol] + glycocholate [cytosol] + H2O [cytosol] => ADP [cytosol] + glycocholate [extracellular] + H+ [cytosol] + Pi [cytosol] | several | - | ABCB11 or ABCC3 or ABCC4 or SLC51A or SLC51B or ABCC11 | 12663868, 17404808, 11076396 Closed in the default model.
MAR01862 | glycocholate [extracellular] + Na+ [extracellular] => glycocholate [cytosol] + Na+ [cytosol] | several | - | SLC10A1 or SLC10A2 | 15297262 Closed in the default model.
MAR01863 | glycocholate [extracellular] + 2 Na+ [extracellular] => glycocholate [cytosol] + 2 Na+ [cytosol] | several | - | SLC10A1 or SLC10A2 | 11076396, 11819755, 17404808, 6384004 Closed in the default model.
MAR01876 | glycocholate [extracellular] + GSH [cytosol] + HCO3- [cytosol] => glycocholate [cytosol] + GSH [extracellular] + HCO3- [extracellular] | several | - | SLC7A9 or SLCO1A2 or SLCO1B3 | 11076394, 11076396, 14579113 Closed in the default model.
MAR01887 | chenodiol [extracellular] + HCO3- [cytosol] + S-glutathionyl-2-4-dinitrobenzene [cytosol] <=> chenodiol [cytosol] + HCO3- [extracellular] + S-glutathionyl-2-4-dinitrobenzene [extracellular] | several | - | SLC7A9 or SLCO1A2 or SLCO1B3 | 11076394, 11076396, 14579113
MAR01853 | ATP [cytosol] + chenodiol [cytosol] + H2O [cytosol] => ADP [cytosol] + chenodiol [extracellular] + H+ [cytosol] + Pi [cytosol] | several | - | ABCC2 or ABCC1 | 14716480, 15209530, 15297262 Closed in the default model.
MAR01864 | chenodiol [extracellular] + 2 Na+ [extracellular] => chenodiol [cytosol] + 2 Na+ [cytosol] | several | - | SLC10A1 or SLC10A2 | 11076396, 11819755, 17404808, 6384004 Closed in the default model.
MAR01886 | chenodiol [extracellular] + glutathionyl-leukotriene C4 [cytosol] + HCO3- [cytosol] => chenodiol [cytosol] + glutathionyl-leukotriene C4 [extracellular] + HCO3- [extracellular] | several | - | SLC7A9 or SLCO1A2 or SLCO1B3 | 11076394, 11076396, 14579113 Closed in the default model.
MAR01888 | chenodiol [extracellular] + HCO3- [cytosol] + S-glutathionyl-ethacrynic acid [cytosol] => chenodiol [cytosol] + HCO3- [extracellular] + S-glutathionyl-ethacrynic acid [extracellular] | several | - | SLC7A9 or SLCO1A2 or SLCO1B3 | 11076394, 11076396, 14579113 Closed in the default model.
MAR01883 | glutathionyl-leukotriene C4 [cytosol] + glycocholate [extracellular] + HCO3- [cytosol] => glutathionyl-leukotriene C4 [extracellular] + glycocholate [cytosol] + HCO3- [extracellular] | several | - | SLC7A9 or SLCO1A2 or SLCO1B3 | 11076394, 11076396, 14579113 Closed in the default model.
MAR01884 | glycocholate [extracellular] + HCO3- [cytosol] + S-glutathionyl-2-4-dinitrobenzene [cytosol] => glycocholate [cytosol] + HCO3- [extracellular] + S-glutathionyl-2-4-dinitrobenzene [extracellular] | several | - | SLC7A9 or SLCO1A2 or SLCO1B3 | 11076394, 11076396, 14579113 Closed in the default model.
MAR01880 | cholate [extracellular] + glutathionyl-leukotriene C4 [cytosol] + HCO3- [cytosol] => cholate [cytosol] + glutathionyl-leukotriene C4 [extracellular] + HCO3- [extracellular] | several | - | SLC7A9 or SLCO1A2 or SLCO1B3 | 11076394, 11076396, 14579113 Closed in the default model.
MAR01881 | cholate [extracellular] + HCO3- [cytosol] + S-glutathionyl-2-4-dinitrobenzene [cytosol] => cholate [cytosol] + HCO3- [extracellular] + S-glutathionyl-2-4-dinitrobenzene [extracellular] | several | - | SLC7A9 or SLCO1A2 or SLCO1B3 | 11076394, 11076396, 14579113 Closed in the default model.
MAR01882 | cholate [extracellular] + HCO3- [cytosol] + S-glutathionyl-ethacrynic acid [cytosol] => cholate [cytosol] + HCO3- [extracellular] + S-glutathionyl-ethacrynic acid [extracellular] | several | - | SLC7A9 or SLCO1A2 or SLCO1B3 | 11076394, 11076396, 14579113 Closed in the default model.
MAR01896 | ATP [cytosol] + bilirubin-bisglucuronoside [cytosol] + H2O [cytosol] => ADP [cytosol] + bilirubin-bisglucuronoside [extracellular] + H+ [cytosol] + Pi [cytosol] | several | - | ABCC2 or ABCC1 or ABCC3 | 16983557, 16847695 Closed in the default model.
MAR01865 | 2 Na+ [extracellular] + taurocholate [extracellular] => 2 Na+ [cytosol] + taurocholate [cytosol] | several | - | SLC10A1 or SLC10A2 | 11076396, 11819755, 17404808, 6384004 Closed in the default model.
MAR01870 | ATP [cytosol] + H2O [cytosol] + taurocholate [cytosol] => ADP [cytosol] + H+ [cytosol] + Pi [cytosol] + taurocholate [extracellular] | several | - | ABCB11 or ABCC3 or ABCC4 or SLC51A or SLC51B or ABCC11 | 12663868, 17404808, 11076396 Closed in the default model.
MAR01877 | GSH [cytosol] + HCO3- [cytosol] + taurocholate [extracellular] => GSH [extracellular] + HCO3- [extracellular] + taurocholate [cytosol] | several | - | SLC7A9 or SLCO1A2 or SLCO1B3 | 11076394, 11076396, 14579113 Closed in the default model.
MAR01889 | glutathionyl-leukotriene C4 [cytosol] + HCO3- [cytosol] + taurocholate [extracellular] => glutathionyl-leukotriene C4 [extracellular] + HCO3- [extracellular] + taurocholate [cytosol] | several | - | SLC7A9 or SLCO1A2 or SLCO1B3 | 11076394, 11076396, 14579113 Closed in the default model.
MAR01890 | HCO3- [cytosol] + S-glutathionyl-2-4-dinitrobenzene [cytosol] + taurocholate [extracellular] => HCO3- [extracellular] + S-glutathionyl-2-4-dinitrobenzene [extracellular] + taurocholate [cytosol] | several | - | SLC7A9 or SLCO1A2 or SLCO1B3 | 11076394, 11076396, 14579113 Closed in the default model.
MAR01891 | HCO3- [cytosol] + S-glutathionyl-ethacrynic acid [cytosol] + taurocholate [extracellular] => HCO3- [extracellular] + S-glutathionyl-ethacrynic acid [extracellular] + taurocholate [cytosol] | several | - | SLC7A9 or SLCO1A2 or SLCO1B3 | 11076394, 11076396, 14579113 Closed in the default model.
MAR01866 | 2 Na+ [extracellular] + taurochenodeoxycholate [extracellular] => 2 Na+ [cytosol] + taurochenodeoxycholate [cytosol] | several | - | SLC10A1 or SLC10A2 | 11076396, 11819755, 17404808, 6384004 Closed in the default model.
MAR01872 | ATP [cytosol] + H2O [cytosol] + taurochenodeoxycholate [cytosol] => ADP [cytosol] + H+ [cytosol] + Pi [cytosol] + taurochenodeoxycholate [extracellular] | several | - | ABCB11 or ABCC1 or ABCC3 or ABCC4 or SLC51A or SLC51B | 12663868, 17404808, 11076396 Closed in the default model.
MAR01879 | GSH [cytosol] + HCO3- [cytosol] + taurochenodeoxycholate [extracellular] => GSH [extracellular] + HCO3- [extracellular] + taurochenodeoxycholate [cytosol] | several | - | SLC7A9 or SLCO1A2 or SLCO1B3 | 11076394, 11076396, 14579113 Closed in the default model.
MAR01892 | glutathionyl-leukotriene C4 [cytosol] + HCO3- [cytosol] + taurochenodeoxycholate [extracellular] => glutathionyl-leukotriene C4 [extracellular] + HCO3- [extracellular] + taurochenodeoxycholate [cytosol] | several | - | SLC7A9 or SLCO1A2 or SLCO1B3 | 11076394, 11076396, 14579113 Closed in the default model.
MAR01893 | HCO3- [cytosol] + S-glutathionyl-2-4-dinitrobenzene [cytosol] + taurochenodeoxycholate [extracellular] => HCO3- [extracellular] + S-glutathionyl-2-4-dinitrobenzene [extracellular] + taurochenodeoxycholate [cytosol] | several | - | SLC7A9 or SLCO1A2 or SLCO1B3 | 11076394, 11076396, 14579113 Closed in the default model.
MAR01894 | HCO3- [cytosol] + S-glutathionyl-ethacrynic acid [cytosol] + taurochenodeoxycholate [extracellular] => HCO3- [extracellular] + S-glutathionyl-ethacrynic acid [extracellular] + taurochenodeoxycholate [cytosol] | several | - | SLC7A9 or SLCO1A2 or SLCO1B3 | 11076394, 11076396, 14579113 Closed in the default model.
MAR01867 | glycochenodeoxycholate [extracellular] + 2 Na+ [extracellular] => glycochenodeoxycholate [cytosol] + 2 Na+ [cytosol] | several | - | SLC10A1 or SLC10A2 | 11076396, 11819755, 17404808, 6384004 Closed in the default model.
MAR01874 | ATP [cytosol] + glycochenodeoxycholate [cytosol] + H2O [cytosol] => ADP [cytosol] + glycochenodeoxycholate [extracellular] + H+ [cytosol] + Pi [cytosol] | several | - | ABCB11 or ABCC3 or ABCC4 or SLC51A or SLC51B | 12663868, 17404808, 11076396 Closed in the default model.